Nucleotides in an organism or community that the file does not name
Subsystem of ZS_bin_17_pep (JianfengLiu1/Biohydrogen_GEMs_iMeta), a genome-scale metabolic model of an organism or community that the file does not name. It holds 3 reactions and 1 gene.
The model file names no subsystems; reactions are grouped by the subsystem or pathway that their identifiers have in BiGG, VMH, KEGG or MetaCyc, so a group may be only a fragment of its pathway.

1. Adenylate kinase (d form) (ADKd)
   DAMP + DATP <=> 2 DADP  (cytosol)
   Genes: ZS_bin_17_GM001289

2. Nucleoside-diphosphate kinase (ATP dIDP) (NDPK10), EC 2.7.4.6
   ATP + DIDP; 2'-deoxyinosine-5'-diphosphate(3-) <=> ADP + DITP(4-)  (cytosol)
   Genes: ZS_bin_17_GM001289

3. Sulfate adenylyltransferase (SADT), EC 2.7.7.4
   ATP + H+ + Sulfate => Adenosine 5'-phosphosulfate + Diphosphate  (cytosol)